One subsystem of bin1 (pavan-kumar-s/community_modelling), a genome-scale metabolic model of an organism or community that the file does not name: 29 reactions and 10 genes.

- CoA + 3-Oxoadipyl-CoA -> Acetyl-CoA + Succinyl-CoA in the cytosol. Succinyl-CoA:acetyl-CoA C-acyltransferase (EC 2.3.1.16), encoded by NODE_1_27610_28917 or NODE_1_1419717_1420889 or NODE_1_826870_828063 or NODE_1_1290688_1289486 or NODE_2_265083_263920 or NODE_32_81597_80437 or NODE_43_6507_7667.
- Acetyl-CoA + Propionyl-CoA <-> CoA + 2-Methylacetoacetyl-CoA in the cytosol. acetyl-CoA:propanoyl-CoA 2-C-acetyltransferase (EC 2.3.1.16), encoded by NODE_1_27610_28917 or NODE_1_1419717_1420889 or NODE_1_826870_828063 or NODE_1_1290688_1289486 or NODE_2_265083_263920 or NODE_32_81597_80437 or NODE_43_6507_7667.
- Acetyl-CoA + Butyryl-CoA <-> CoA + 3-Oxohexanoyl-CoA in the cytosol. butanoyl-CoA:acetyl-CoA C-butanoyltransferase (EC 2.3.1.16, 2.3.1.9), encoded by NODE_1_27610_28917 or NODE_1_1419717_1420889 or NODE_1_826870_828063 or NODE_1_1290688_1289486 or NODE_2_265083_263920 or NODE_32_81597_80437 or NODE_43_6507_7667.
- Acetyl-CoA + Octanoyl-CoA <-> CoA + 3-Oxodecanoyl-CoA in the cytosol. Octanoyl-CoA:acetyl-CoA C-acyltransferase (EC 2.3.1.16), encoded by NODE_1_27610_28917 or NODE_1_1419717_1420889 or NODE_1_826870_828063 or NODE_1_1290688_1289486 or NODE_2_265083_263920 or NODE_32_81597_80437 or NODE_43_6507_7667.
- Acetyl-CoA + Myristoyl-CoA <-> CoA + 3-Oxopalmitoyl-CoA in the cytosol. myristoyl-CoA:acetylCoA C-myristoyltransferase (EC 2.3.1.16), encoded by NODE_1_27610_28917 or NODE_1_1419717_1420889 or NODE_1_826870_828063 or NODE_1_1290688_1289486 or NODE_2_265083_263920 or NODE_32_81597_80437 or NODE_43_6507_7667.
- Acetyl-CoA + Decanoyl-CoA <-> CoA + 3-Oxododecanoyl-CoA in the cytosol. Decanoyl-CoA:acetyl-CoA C-acyltransferase (EC 2.3.1.16), encoded by NODE_1_27610_28917 or NODE_1_1419717_1420889 or NODE_1_826870_828063 or NODE_1_1290688_1289486 or NODE_2_265083_263920 or NODE_32_81597_80437 or NODE_43_6507_7667.
- Acetyl-CoA + Hexanoyl-CoA <-> CoA + 3-Oxooctanoyl-CoA in the cytosol. Hexanoyl-CoA:acetyl-CoA C-acyltransferase (EC 2.3.1.16), encoded by NODE_1_27610_28917 or NODE_1_1419717_1420889 or NODE_1_826870_828063 or NODE_1_1290688_1289486 or NODE_2_265083_263920 or NODE_32_81597_80437 or NODE_43_6507_7667.
- CoA + Benzoyl acetyl-CoA <-> H+ + Acetyl-CoA + Benzoyl-CoA in the cytosol. rxn03796 (EC 2.3.1.16), encoded by NODE_1_27610_28917 or NODE_1_1419717_1420889 or NODE_1_826870_828063 or NODE_1_1290688_1289486 or NODE_2_265083_263920 or NODE_32_81597_80437 or NODE_43_6507_7667.
- Acetyl-CoA + Acyl-CoA <-> CoA + 3-Oxoacyl-CoA in the cytosol. Acyl-CoA:acetyl-CoA C-acyltransferase (EC 2.3.1.16), encoded by NODE_1_27610_28917 or NODE_1_1419717_1420889 or NODE_1_826870_828063 or NODE_1_1290688_1289486 or NODE_2_265083_263920 or NODE_32_81597_80437 or NODE_43_6507_7667.
- Acetyl-CoA + Lauroyl-CoA <-> CoA + 3-Oxotetradecanoyl-CoA in the cytosol. Lauroyl-CoA:acetyl-CoA C-acyltransferase (EC 2.3.1.16), encoded by NODE_1_27610_28917 or NODE_1_1419717_1420889 or NODE_1_826870_828063 or NODE_1_1290688_1289486 or NODE_2_265083_263920 or NODE_32_81597_80437 or NODE_43_6507_7667.
- Acetyl-CoA + OPC6-CoA <-> CoA + 3-Oxo-OPC8-CoA in the cytosol. rxn07681 (EC 2.3.1.16), encoded by NODE_1_27610_28917 or NODE_1_1419717_1420889 or NODE_1_826870_828063 or NODE_1_1290688_1289486 or NODE_2_265083_263920 or NODE_32_81597_80437 or NODE_43_6507_7667.
- Acetyl-CoA + OPC4-CoA <-> CoA + 3-Oxo-OPC6-CoA in the cytosol. rxn07685 (EC 2.3.1.16), encoded by NODE_1_27610_28917 or NODE_1_1419717_1420889 or NODE_1_826870_828063 or NODE_1_1290688_1289486 or NODE_2_265083_263920 or NODE_32_81597_80437 or NODE_43_6507_7667.
- Acetyl-CoA + (+)-7-Isojasmonic acid CoA <-> CoA + 3-Oxo-OPC4-CoA in the cytosol. rxn07689 (EC 2.3.1.16), encoded by NODE_1_27610_28917 or NODE_1_1419717_1420889 or NODE_1_826870_828063 or NODE_1_1290688_1289486 or NODE_2_265083_263920 or NODE_32_81597_80437 or NODE_43_6507_7667.
- Acetyl-CoA + (4Z,7Z,10Z,13Z,16Z,19Z)-Docosahexaenoyl-CoA <-> CoA + (6Z,9Z,12Z,15Z,18Z,21Z)-3-Oxotetracosahexa-6,9,12,15,18,21-enoyl-CoA in the cytosol. rxn07727 (EC 2.3.1.16), encoded by NODE_1_27610_28917 or NODE_1_1419717_1420889 or NODE_1_826870_828063 or NODE_1_1290688_1289486 or NODE_2_265083_263920 or NODE_32_81597_80437 or NODE_43_6507_7667.
- Acetyl-CoA + (4Z,7Z,10Z,13Z,16Z)-Docosapentaenoyl-CoA <-> CoA + (6Z,9Z,12Z,15Z,18Z)-3-Oxotetracosapenta-6,9,12,15,18-enoyl-CoA in the cytosol. rxn07743 (EC 2.3.1.16), encoded by NODE_1_27610_28917 or NODE_1_1419717_1420889 or NODE_1_826870_828063 or NODE_1_1290688_1289486 or NODE_2_265083_263920 or NODE_32_81597_80437 or NODE_43_6507_7667.
- CoA + 7-Methyl-3-oxo-6-octenoyl-CoA <-> Acetyl-CoA + 5-Methylhex-4-enoyl-CoA in the cytosol. 7-methyl-3-oxo-6-octenoyl-CoA:acetyl-CoA C-acyltransferase (EC 2.3.1.16), encoded by NODE_1_27610_28917 or NODE_1_1419717_1420889 or NODE_1_826870_828063 or NODE_1_1290688_1289486 or NODE_2_265083_263920 or NODE_32_81597_80437 or NODE_43_6507_7667.
- CoA + 5-Methyl-3-oxo-4-hexenoyl-CoA <-> H+ + Acetyl-CoA + Dimethylacryloyl-CoA in the cytosol. 3-methylcrotonyl-CoA:acetyl-CoA C-acyltransferase (EC 2.3.1.16), encoded by NODE_1_27610_28917 or NODE_1_1419717_1420889 or NODE_1_826870_828063 or NODE_1_1290688_1289486 or NODE_2_265083_263920 or NODE_32_81597_80437 or NODE_43_6507_7667.
- (3Z)-Dodecenoyl-CoA <-> H+ + (2E)-Dodecenoyl-CoA in the cytosol. 3-cis-Dodecenoyl-CoA delta3-cis-delta2-trans-isomerase (EC 5.3.3.8), encoded by NODE_1_28920_31061 or NODE_32_83796_81610 or NODE_43_4308_6494.
- cis,cis-3,6-Dodecadienoyl-CoA <-> trans,cis-Lauro-2,6-dienoyl-CoA in the cytosol. cis,cis-3,6-Dodecadienoyl-CoA delta3-cis-delta2-trans-isomerase (EC 5.3.3.8), encoded by NODE_1_28920_31061 or NODE_32_83796_81610 or NODE_43_4308_6494.
- CoA + 3alpha,7alpha-Dihydroxy-5beta-24-oxocholestanoyl-CoA -> Propionyl-CoA + Chenodeoxyglycocholoyl-CoA in the cytosol. acetyl-CoA C-acyltransferase, putative / 3-ketoacyl-CoA thiolase, putative (EC 2.3.1.16), encoded by NODE_1_27610_28917 or NODE_1_1419717_1420889 or NODE_1_826870_828063 or NODE_1_1290688_1289486 or NODE_2_265083_263920 or NODE_32_81597_80437 or NODE_43_6507_7667.
- Hexadecenoyl-CoA -> H+ + (2E)-Hexadecenoyl-CoA in the cytosol. hexadecenoyl-coa cis-trans isomerization (EC 5.3.3.8), encoded by NODE_1_28920_31061 or NODE_32_83796_81610 or NODE_43_4308_6494.
- CoA + 3-Oxostearoyl-CoA -> H+ + Acetyl-CoA + Palmitoyl-CoA in the cytosol. 3-ketoacyl-CoA thiolase (EC 2.3.1.16), encoded by NODE_1_27610_28917 or NODE_1_1419717_1420889 or NODE_1_826870_828063 or NODE_1_1290688_1289486 or NODE_2_265083_263920 or NODE_32_81597_80437 or NODE_43_6507_7667.
- O2 + Palmitoyl-CoA -> H2O2 + (2E)-Hexadecenoyl-CoA in the cytosol. acyl-CoA oxidase (hexadecanoyl-CoA), peroxisomal (EC 1.3.3.6), no gene assigned.
- Octadecenoyl-CoA -> (2E)-Octadecenoyl-CoA in the cytosol. Octadecenoyl-coa cis-trans isomerization (EC 5.3.3.8), encoded by NODE_1_28920_31061 or NODE_32_83796_81610 or NODE_43_4308_6494.
- Tetradecenoyl-CoA -> H+ + (2E)-Tetradecenoyl-CoA in the cytosol. tetradecenoyl-coa cis-trans isomerization (EC 5.3.3.8), encoded by NODE_1_28920_31061 or NODE_32_83796_81610 or NODE_43_4308_6494.
- H+ + O2 + strcoa -> H2O2 + (2E)-Octadecenoyl-CoA in the cytosol. acyl-CoA oxidase (octadecanoyl-CoA), peroxisomal (EC 1.3.3.6), no gene assigned.
- O2 + Myristoyl-CoA -> H2O2 + (2E)-Tetradecenoyl-CoA in the cytosol. acyl-CoA oxidase (EC 1.3.3.6), no gene assigned.
- O2 + Lauroyl-CoA -> H2O2 + (2E)-Dodecenoyl-CoA in the cytosol. acyl-CoA oxidase (dodecanoyl-CoA), peroxisomal (EC 1.3.3.6), no gene assigned.
- O2 + Decanoyl-CoA -> H2O2 + (2E)-Decenoyl-CoA in the cytosol. acyl-CoA oxidase (decanoyl-CoA), peroxisomal (EC 1.3.3.6), no gene assigned.

Genes: NODE_1_27610_28917, NODE_1_1419717_1420889, NODE_1_826870_828063, NODE_1_1290688_1289486, NODE_2_265083_263920, NODE_32_81597_80437, NODE_43_6507_7667, NODE_1_28920_31061, NODE_32_83796_81610, NODE_43_4308_6494

Subsystem: 10-cis-heptadecenoyl-CoA degradation (yeast)